Taurine and hypotaurine metabolism - Bacillus anthracis Ames
KEGG pathway ban00430
Organism: Bacillus anthracis Ames (Prokaryotes > Bacteria > Bacilli > Bacillus)
Projected from a reference pathway through KEGG orthologs, so not all of it need apply to this organism.
Class: Metabolism > Metabolism of other amino acids

Phosphate acetyltransferase-acetate kinase pathway, acetyl-CoA => acetate (module M00579, complete in this genome):
Step 1: Acetyl-CoA <=> Acetyl phosphate. Acetyl-CoA + Orthophosphate <=> CoA + Acetyl phosphate (R00230, EC 2.3.1.8). Catalysed by phosphate acetyltransferase: pta (BA_5636).
Step 2: Acetyl phosphate <=> Acetate. ATP + Acetate <=> ADP + Acetyl phosphate (R00315, EC 2.7.2.1). Catalysed by acetate kinase: ackA (BA_4888).

Further reactions:
- L-Glutamate => 2-Oxoglutarate. L-Glutamate + NAD+ + H2O <=> 2-Oxoglutarate + Ammonia + NADH + H+ (R00243, EC 1.4.1.2). Catalysed by glutamate dehydrogenase: gudB (BA_1511).
- Taurine + Pyruvate <=> Sulfoacetaldehyde + L-Alanine (R05652, EC 2.6.1.77). Catalysed by taurine-pyruvate aminotransferase: BA_1636.
- L-Alanine <=> Pyruvate. L-Alanine + NAD+ + H2O <=> Pyruvate + Ammonia + NADH + H+ (R00396, EC 1.4.1.1). Catalysed by alanine dehydrogenase: ald1 (BA_0592), ald2 (BA_4873).

Modules complete in this genome:
- Phosphate acetyltransferase-acetate kinase pathway, acetyl-CoA => acetate (M00579)
